Starch and sucrose metabolism in Clostridium sp. CAG:169
Subsystem of 1262778.0 (lanl/friendlyNets), a genome-scale metabolic model of Clostridium sp. CAG:169. It holds 5 reactions and 5 genes.
The model file names no subsystems; reactions are grouped by the subsystem or pathway that their identifiers have in BiGG, VMH, KEGG or MetaCyc, so a group may be only a fragment of its pathway.

1. ATP:alpha-D-glucose-1-phosphate adenylyltransferase, EC 2.7.7.27
   ATP + Glucose-1-phosphate → ADPglucose + PPi  (cytosol)
   Genes: CDA61966.1 and CDA61965.1

2. Maltose:phosphate 1-beta-D-glucosyltransferase, EC 2.4.1.8
   Phosphate + Maltose ⇌ beta-D-Glucose 1-phosphate + D-Glucose  (cytosol)
   Genes: CDA63216.1 or CDA62206.1

3. Amylomaltase (maltotetraose), EC 2.4.1.25, 2.4.1.8, 3.2.1.20
   Maltose + Maltotetraose ⇌ D-Glucose + Maltopentaose  (cytosol)
   Genes: CDA62205.1

4. Amylomaltase (maltopentaose), EC 2.4.1.25, 2.4.1.8, 3.2.1.20
   Maltose + Maltopentaose ⇌ Maltohexaose + D-Glucose  (cytosol)
   Genes: CDA62205.1

5. Amylomaltase (maltotriose), EC 2.4.1.25, 2.4.1.8, 3.2.1.20
   Amylotriose + Maltose ⇌ D-Glucose + Maltotetraose  (cytosol)
   Genes: CDA62205.1